Inositol phosphate metabolism in Lactobacillus paracasei T71499
Subsystem of AGORA2 Lactobacillus paracasei T71499, a genome-scale metabolic model of Lactobacillus paracasei T71499, version 2.01. It holds 10 reactions and 11 genes.
Reactions are grouped by the subsystem they have in other AGORA2 strains.

- ATP + myo-inositol 1,3,4,6-tetrakisphosphate(8-) => ADP + H+ + myo-inositol 1,3,4,5,6-pentakisphosphate(10-) in the cytoplasm. ATP:1D-Myo-Inositol-1, 3, 4, 6-Tetrakisphosphate 5-Phosphotransferase (EC 2.7.1.140), encoded by WP_003569169.1 or LCAT71499_RS10485.
- H2O + 1D-myo-inositol 1-phosphate(2-) => myo-inositol + phosphate in the cytoplasm. Myo-Inositol 1-Phosphatase (EC 3.1.3.25), encoded by LCAT71499_RS07555 or WP_003590616.1.
- myo-inositol + NAD+ => 2-Inosose + H+ + NADH in the cytoplasm. inositol 2 dehydrogenase (EC 1.1.1.18), encoded by LCAT71499_RS12630 or WP_003589716.1.
- 2-Inosose => D-2,3-Diketo 4-deoxy-epi-inositol + H2O in the cytoplasm. 2-Inosose dehydratase (EC 4.2.1.44), encoded by LCAT71499_RS12625.
- D-2,3-Diketo 4-deoxy-epi-inositol + H2O => 2-deoxy-5-keto-D-gluconic acid + H+ in the cytoplasm. D-2,3-Diketo 4-deoxy-epi-inositol dehydratase (EC 3.7.1), encoded by LCAT71499_RS12635.
- 5-Deoxy glucuronic acid <=> 2-deoxy-5-keto-D-gluconic acid in the cytoplasm. 5-deoxy-glucuronate isomerase (EC 5.3.1.-) (EC 5.3.1.30), encoded by LCAT71499_RS12645 or WP_003573132.1.
- ATP + 2-deoxy-5-keto-D-gluconic acid => ADP + 6-phosphonato-5-dehydro-2-deoxy-D-gluconate(3-) + H+ in the cytoplasm. 2-Deoxy-5-Keto-D-gluconate kinase (EC 2.7.1.92), encoded by LCAT71499_RS12640 and (WP_003573132.1 or LCAT71499_RS12645).
- D-2,3-Diketo 4-deoxy-epi-inositol + H2O => 5-Deoxy glucuronic acid + H+ in the cytoplasm. D-2,3-Dikety 4-deoxy-epi-inisitol dehydratase (EC 3.7.1.22), encoded by LCAT71499_RS12635.
- H2O + 1D-myo-inositol 3-phosphate(2-) => myo-inositol + phosphate in the cytoplasm. Myo-Inositol 3-Phosphatase (EC 3.1.3.25), encoded by LCAT71499_RS07555 or WP_003590616.1.
- H2O + 1D-myo-inositol 4-phosphate(2-) => myo-inositol + phosphate in the cytoplasm. Myo-Inositol 4-Phosphatase (EC 3.1.3.25), encoded by LCAT71499_RS07555 or WP_003590616.1.

Genes: LCAT71499_RS12625, LCAT71499_RS12645, WP_003573132.1, LCAT71499_RS12640, LCAT71499_RS12635, WP_003569169.1, LCAT71499_RS10485, LCAT71499_RS12630, WP_003589716.1, LCAT71499_RS07555, WP_003590616.1